Cardiolipin Biosynthesis CL(22:5(7Z,10Z,13Z,16Z,19Z)/22:6(4Z,7Z,10Z,13Z,16Z,19Z)/14:0/22:5(4Z,7Z,10Z,13Z,16Z)) (SMP0344607)

Organism: Mus musculus
Category: Metabolite Pathway / Metabolic

Summary
Cardiolipin (CL) is an important component of the inner mitochondrial membrane where it constitutes about 20% of the total lipid composition. It is essential for the optimal function of numerous enzymes that are involved in mitochondrial energy metabolism (Wikipedia). Cardiolipin biosynthesis occurs mainly in the mitochondria, but there also exists an alternative synthesis route for CDP-diacylglycerol that takes place in the endoplasmic reticulum. This second route may supplement this pathway. All membrane-localized enzymes are coloured dark green in the image. First, dihydroxyacetone phosphate (or glycerone phosphate) from glycolysis is used by the cytosolic enzyme glycerol-3-phosphate dehydrogenase [NAD(+)] to synthesize sn-glycerol 3-phosphate. Second, the mitochondrial outer membrane enzyme glycerol-3-phosphate acyltransferase esterifies an acyl-group to the sn-1 position of sn-glycerol 3-phosphate to form 1-acyl-sn-glycerol 3-phosphate (lysophosphatidic acid or LPA). Third, the enzyme 1-acyl-sn-glycerol-3-phosphate acyltransferase converts LPA into phosphatidic acid (PA or 1,2-diacyl-sn-glycerol 3-phosphate) by esterifying an acyl-group to the sn-2 position of the glycerol backbone. PA is then transferred to the inner mitochondrial membrane to continue cardiolipin synthesis. Fourth, magnesium-dependent phosphatidate cytidylyltransferase catalyzes the conversion of PA into CDP-diacylglycerol. Fifth, CDP-diacylglycerol--glycerol-3-phosphate 3-phosphatidyltransferase synthesizes phosphatidylglycerophosphate (PGP). Sixth, phosphatidylglycerophosphatase and protein-tyrosine phosphatase dephosphorylates PGP to form phosphatidylglycerol (PG). Last, cardiolipin synthase catalyzes the synthesis of cardiolipin by transferring a phosphatidyl group from a second CDP-diacylglycerol to PG. It requires a divalent metal cation cofactor.

Reactions among these elements
1. Dihydroxyacetone phosphate + NADH => Glycerol 3-phosphate + NAD; catalyst: Glycerol-3-phosphate dehydrogenase [NAD(+)], cytoplasmic (Gpd1)
2. Clupanodonoyl-CoA + Glycerol 3-phosphate => Coenzyme A + LysoPA(22:5(7Z,10Z,13Z,16Z,19Z)/0:0); catalyst: Glycerol-3-phosphate acyltransferase (Gpam)
3. LysoPA(22:5(7Z,10Z,13Z,16Z,19Z)/0:0) + Docosahexaenoyl-CoA => PA(22:5(7Z,10Z,13Z,16Z,19Z)/22:6(4Z,7Z,10Z,13Z,16Z,19Z)) + Coenzyme A; catalyst: 1-Acyl-sn-glycerol-3-phosphate acyltransferase epsilon (Agpat5)
4. Cytidine triphosphate + PA(22:5(7Z,10Z,13Z,16Z,19Z)/22:6(4Z,7Z,10Z,13Z,16Z,19Z)) => Pyrophosphate + CDP-DG(22:5(7Z,10Z,13Z,16Z,19Z)/22:6(4Z,7Z,10Z,13Z,16Z,19Z)); catalyst: Phosphatidate cytidylyltransferase 2 (Cds2)
5. CDP-DG(22:5(7Z,10Z,13Z,16Z,19Z)/22:6(4Z,7Z,10Z,13Z,16Z,19Z)) + Glycerol 3-phosphate => PGP(22:5(7Z,10Z,13Z,16Z,19Z)/22:6(4Z,7Z,10Z,13Z,16Z,19Z)) + Cytidine monophosphate; catalyst: CDP-diacylglycerol--glycerol-3-phosphate 3-phosphatidyltransferase, mitochondrial (Pgs1)

Proteins
Glycerol-3-phosphate dehydrogenase [NAD(+)], cytoplasmic (Gpd1, P13707); Glycerol-3-phosphate dehydrogenase [NAD(+)], cytoplasmic (Gpd1, Q5DTS5); 1-Acyl-sn-glycerol-3-phosphate acyltransferase epsilon (Agpat5, Q9D1E8); 1-acyl-sn-glycerol-3-phosphate acyltransferase epsilon (Agpat5, Q8CGN6); Phosphatidate cytidylyltransferase 2 (Cds2, Q99L43); Phosphatidate cytidylyltransferase 2 (Cds2, Q6NSU1); CDP-diacylglycerol--glycerol-3-phosphate 3-phosphatidyltransferase, mitochondrial (Pgs1, Q8BHF7); CDP-diacylglycerol--glycerol-3-phosphate 3-phosphatidyltransferase, mitochondrial (Pgs1, Q8R4R7); Phosphatidylglycerophosphatase and protein-tyrosine phosphatase 1 (Ptpmt1, Q66GT5); Phosphatidylglycerophosphatase and protein-tyrosine phosphatase 1 (Ptpmt1, Q9D622); Glycerol-3-phosphate acyltransferase; Cardiolipin synthase

Genes in the diagram
Gpam, Crls1

Metabolites
CDP-DG(22:5(7Z,10Z,13Z,16Z,19Z)/22:6(4Z,7Z,10Z,13Z,16Z,19Z)); Clupanodonoyl-CoA; Coenzyme A; Cytidine monophosphate; Cytidine triphosphate; Dihydroxyacetone phosphate; Docosahexaenoyl-CoA; Glycerol 3-phosphate; Hydrogen Ion; LysoPA(22:5(7Z,10Z,13Z,16Z,19Z)/0:0); NAD; NADH; PA(22:5(7Z,10Z,13Z,16Z,19Z)/22:6(4Z,7Z,10Z,13Z,16Z,19Z)); PG(16:0/16:0); PGP(22:5(7Z,10Z,13Z,16Z,19Z)/22:6(4Z,7Z,10Z,13Z,16Z,19Z)); Phosphate; Pyrophosphate; Water

References
PMID 3027100, PMID 3755721, PMID 3015943, PMID 1721057, PMID 16682971, PMID 16141072